miCZ_H (jdtibochab/sensitivityAnalysis): Vitamin B6 metabolism
Organism: an organism or community that the file does not name
13 reactions and 7 genes.

reaction | equation | compartment | EC | gene rule | PMID
PYDXS: Pyridoxal 5-phosphate synthase | D-glyceraldehyde 3-phosphate + L-Glutamine + D-Ribulose 5-phosphate → L-Glutamate + H+ + 3 H2O + Phosphate + Pyridoxal phosphate | cytoplasm | 4.-.-.- | maker_Scaffold_1839-snap-gene-0.18 | -
PYDXPP: Pyridoxal-5'-phosphate phosphohydrolase | H2O + Pyridoxal phosphate → Phosphate + Pyridoxal | cytoplasm | 3.1.3.74 | genemark_Scaffold_803-abinit-gene-0.16 | -
PYDXDH: Pyridoxal:oxygen 4-oxidoreductase | H2O + O2 + Pyridoxal → 4-Pyridoxate + H+ + Hydrogen peroxide | cytoplasm | 1.2.3.1 | - | -
PYDXK: ATP:pyridoxal 5'-phosphotransferase | ATP + Pyridoxal → ADP + H+ + Pyridoxal phosphate | cytoplasm | 2.7.1.35 | maker_Scaffold_34-snap-gene-0.158 | -
PYDXOR: Pyridoxine:NADP+ 4-oxidoreductase | H+ + Nicotinamide adenine dinucleotide phosphate - reduced + Pyridoxal ⇌ Nicotinamide adenine dinucleotide phosphate + Pyridoxine | cytoplasm | 1.1.1.65 | augustus_masked_Scaffold_141-abinit-gene-0.10 or maker_Scaffold_311-augustus-gene-0.71 | -
PYDXNK: ATP:pyridoxine 5'-phosphotransferase | ATP + Pyridoxine → ADP + H+ + Pyridoxine phosphate | cytoplasm | 2.7.1.35 | maker_Scaffold_34-snap-gene-0.158 | -
PDX5POi: Pyridoxine 5-phosphate:oxygen oxidoreductase | O2 + Pyridoxine phosphate → Hydrogen peroxide + Pyridoxal phosphate | cytoplasm | 1.4.3.5 | (maker_Scaffold_591-augustus-gene-0.61) or (maker_Scaffold_593-augustus-gene-0.84) | -
PDXPP: Pyridoxine-5'-phosphate phosphohydrolase | H2O + Pyridoxine phosphate → Phosphate + Pyridoxine | cytoplasm | 3.1.3.74 | genemark_Scaffold_803-abinit-gene-0.16 | -
PYDXNO: Pyridoxine:oxygen oxidoreductase (deaminating) | O2 + Pyridoxine → Hydrogen peroxide + Pyridoxal | cytoplasm | 1.4.3.5 | (maker_Scaffold_591-augustus-gene-0.61) or (maker_Scaffold_593-augustus-gene-0.84) | -
PYAM5PO: Pyridoxamine-5'-phosphate:oxygen oxidoreductase (deaminating) | H2O + O2 + Pyridoxamine phosphate → Hydrogen peroxide + Ammonium + Pyridoxal phosphate | cytoplasm | 1.4.3.5 | (maker_Scaffold_591-augustus-gene-0.61) or (maker_Scaffold_593-augustus-gene-0.84) | -
PYAMPP: Pyridoxamine-5'-phosphate phosphohydrolase | H2O + Pyridoxamine phosphate → Phosphate + Pyridoxamine | cytoplasm | 3.1.3.74 | genemark_Scaffold_803-abinit-gene-0.16 | -
PYDAMK: ATP:pyridoxal 5'-phosphotransferase | ATP + Pyridoxamine → ADP + H+ + Pyridoxamine phosphate | cytoplasm | 2.7.1.35 | maker_Scaffold_34-snap-gene-0.158 | -
PYDXO: Pyridoxamine:oxygen oxidoreductase (deaminating) | H2O + O2 + Pyridoxamine → Hydrogen peroxide + Ammonium + Pyridoxal | cytoplasm | 1.4.3.5 | (maker_Scaffold_591-augustus-gene-0.61) or (maker_Scaffold_593-augustus-gene-0.84) | -

Genes: maker_Scaffold_591-augustus-gene-0.61, maker_Scaffold_593-augustus-gene-0.84, genemark_Scaffold_803-abinit-gene-0.16, maker_Scaffold_34-snap-gene-0.158, augustus_masked_Scaffold_141-abinit-gene-0.10, maker_Scaffold_311-augustus-gene-0.71, maker_Scaffold_1839-snap-gene-0.18